Urea cycle in Enterococcus faecalis SF21521
Subsystem of AGORA2 Enterococcus faecalis SF21521, a genome-scale metabolic model of Enterococcus faecalis SF21521, version 2.01. It holds 4 reactions and 2 genes.

1. L-Glutamate 5-Semialdehyde Dehydratase (Spontaneous)
   L-Glutamate 5-semialdehyde => 1-Pyrroline-5-carboxylate + H2O + H+  (cytosol)

2. ornithine carbamoyltransferase, EC 2.1.3.3
   Carbamoyl phosphate + Ornithine <=> L-citrulline + H+ + phosphate  (cytosol)
   Genes: 1158668.3.2065_21.peg or 1158668.3.2865_21.peg

3. Ornithine Decarboxylase, EC 4.1.1.17
   H+ + Ornithine => CO2 + Putrescine  (cytosol)

4. Spermidine Synthase, EC 2.5.1.16
   S-Adenosylmethioninamine + Putrescine => 5-Methylthioadenosine + H+ + Spermidine  (cytosol)